One subsystem of lane121s003965_shovill (franciscozorrilla/soil_auxo), a genome-scale metabolic model of an organism or community that the file does not name: 20 reactions and 17 genes.
The model file names no subsystems; reactions are grouped by the subsystem or pathway that their identifiers have in BiGG, VMH, KEGG or MetaCyc, so a group may be only a fragment of its pathway.

- S-Adenosyl-L-homocysteine + H2O → Adenine + S-Ribosyl-L-homocysteine in the cytosol. S-adenosylhomocysteine nucleosidase (EC 3.2.2.9), encoded by contig00001_397 or contig00002_196. Rhea 17805, 17806; KEGG R00194; MetaNetX MNXR95625.
- S-Ribosyl-L-homocysteine → 4,5-dihydroxy-2,3-pentanedione + L-Homocysteine in the cytosol. S-ribosylhomocysteine cleavage enzyme (EC 4.4.1.21), encoded by contig00002_612. Rhea 17753, 17754; KEGG R01291; MetaNetX MNXR104026.
- S-Adenosyl-L-homocysteine + H2O ⇌ Adenosine + L-Homocysteine in the cytosol. Adenosylhomocysteinase (EC 3.3.1.1), no gene assigned. Rhea 21708, 21709; KEGG R00192; MetaNetX MNXR95492.
- L-Homocysteine + L-Serine → L-Cystathionine + H2O in the cytosol. Cystathionine beta synthase (EC 4.2.1.22), encoded by contig00002_195. Rhea 10112, 10113; KEGG R01290; MetaNetX MNXR97019.
- L-Cystathionine + H2O → 2-Oxobutanoate + L-Cysteine + Ammonium in the cytosol. Cystathionine g lyase (EC 4.4.1.1), encoded by contig00002_194 or contig00002_459. Rhea 14005, 14006; KEGG R01001; MetaNetX MNXR97012.
- L-Cysteine + O-Succinyl-L-homoserine → L-Cystathionine + H+ + Succinate in the cytosol. O-succinylhomoserine lyase (L-cysteine) (EC 2.5.1.48), encoded by contig00002_87. Rhea 20397, 20398; KEGG R03260; MetaNetX MNXR104380.
- L-Cystathionine + H2O → L-Homocysteine + Ammonium + Pyruvate in the cytosol. Cystathionine b-lyase (EC 4.4.1.8), encoded by contig00002_88 or contig00032_12. Rhea 13965, 13966; KEGG R01286; MetaNetX MNXR96469.
- 5-Methyltetrahydrofolate + L-Homocysteine → H+ + L-Methionine + 5,6,7,8-Tetrahydrofolate in the cytosol. Methionine synthase (EC 2.1.1.13), encoded by contig00002_85 or contig00003_290. Rhea 11172, 11173; KEGG R00946; MetaNetX MNXR101481.
- ATP + H2O + L-Methionine → S-Adenosyl-L-methionine + Phosphate + Diphosphate in the cytosol. Methionine adenosyltransferase (EC 2.5.1.6), encoded by contig00002_576. Rhea 21080, 21081; KEGG R00177; MetaNetX MNXR101407.
- H2O + L-Methionine → 2-Oxobutanoate + Methanethiol + Ammonium in the cytosol. Methionine g lyase (EC 4.4.1.11), encoded by contig00002_459. Rhea 23800, 23801; KEGG R00654; MetaNetX MNXR101474.
- Hydrogen peroxide + L-Methionine → H2O + L-Methionine Sulfoxide in the cytosol. Methionine oxidation (spontaneous), spontaneous (no gene). MetaNetX MNXR101479.
- L-Methionine Sulfoxide + Reduced thioredoxin → H2O + L-Methionine + Oxidized thioredoxin in the cytosol. L-methionine-S-oxide reductase (EC 1.8.4.13, 1.8.4.14), encoded by contig00013_58. KEGG R02025; MetaNetX MNXR101484.
- Hydrogen peroxide + L-Methionine → H2O + L-methionine-R-sulfoxide in the cytosol. Methionine oxidation 2 (spontaneous), spontaneous (no gene). MetaNetX MNXR138590.
- L-methionine-R-sulfoxide + Reduced thioredoxin → H2O + L-Methionine + Oxidized thioredoxin in the cytosol. L-methionine-R-sulfoxide reductase (EC 1.8.4.14), encoded by contig00013_58. KEGG R07608; MetaNetX MNXR138594.
- Hydrogen sulfide + O-Succinyl-L-homoserine ⇌ L-Homocysteine + Succinate + H+ in the cytosol. O succinylhomoserine lyase  H2S (EC 2.5.1.-, 2.5.1.48), encoded by contig00002_87. Rhea 27826, 27827; KEGG R01288; MetaNetX MNXR104382.
- 1 2 dihydroxy 3 keto 5 methylthiopentene + O2 → 2-keto-4-methylthiobutyrate + Formate in the cytosol. 1 2 dihydroxy 3 keto 5 methylthiopentene dioxygenase  2 keto 4 methylthiobutyrate, encoded by contig00003_328. MetaNetX MNXR97494.
- Acetyl-CoA + L-Homoserine → O Acetyl L homoserine + CoA in the cytosol. Homoserine O trans acetylase (EC 2.3.1.31), encoded by contig00002_543 or contig00012_42. Rhea 13701, 13702; KEGG R01776; MetaNetX MNXR100736.
- O Acetyl L homoserine + Hydrogen sulfide → Acetate + H+ + L-Homocysteine in the cytosol. O acetylhomoserine  thiol  lyase (EC 2.5.1.49), encoded by contig00012_43. Rhea 27822, 27823; KEGG R01287; MetaNetX MNXR95631.
- L-Homoserine + Succinyl-CoA → CoA + O-Succinyl-L-homoserine in the cytosol. Homoserine O-succinyltransferase (EC 2.3.1.46), encoded by contig00012_42. Rhea 22008, 22009; KEGG R01777; MetaNetX MNXR100741.
- H2O + O-Succinyl-L-homoserine → 2-Oxobutanoate + H+ + Ammonium + Succinate in the cytosol. O succinylhomoserine lyase  elimination   reversible (EC 2.5.1.48, 4.2.99.9), encoded by contig00002_87. KEGG R00999; MetaNetX MNXR104384.

Subsystem: Methionine Metabolism